BOIMMG (PC) in an organism or community that the file does not name (part 3 of 3)
Subsystem of model_lipids_cyano_yo (joanag05/GSM_network_reconstruction_of_Synechocystis), a genome-scale metabolic model of an organism or community that the file does not name. It holds 224 reactions.

147. Oxygen + 2 H+ + Ferrocytochrome b5 + 1,2-di-(9Z,12Z-octadecadienoyl)-sn-glycero-3-phosphocholine => 2 H2O + Ferricytochrome b5 + 1-(9Z,12Z-octadecadienoyl)-2-(9Z,12Z,15Z-octadecatrienoyl)-sn-glycero-3-phosphocholine, EC 1.14.19.36
   Oxygen + 1,2-di-(9Z,12Z-octadecadienoyl)-sn-glycero-3-phosphocholine + 2 H+ + Ferrocytochrome b5 => 1-(9Z,12Z-octadecadienoyl)-2-(9Z,12Z,15Z-octadecatrienoyl)-sn-glycero-3-phosphocholine + 2 H2O + Ferricytochrome b5  (cytoplasmic)

148. H2O + 1,2-di-(9Z,12Z-octadecadienoyl)-sn-glycero-3-phosphocholine => 1-(9Z,12Z-octadecadienoyl)-sn-glycero-3-phosphocholine + H+ + Linoleate, EC 3.1.1.4
   H2O + 1,2-di-(9Z,12Z-octadecadienoyl)-sn-glycero-3-phosphocholine => 1-(9Z,12Z-octadecadienoyl)-sn-glycero-3-phosphocholine + Linoleate + H+  (cytoplasmic)

149. 1,2-Diacyl-sn-glycerol + CDP-choline => CMP + H+ + Phosphatidylcholine, EC 2.7.8.2
   1-(9Z,12Z,15Z-octadecatrienoyl)-2-tetradecanoyl-sn-glycerol + CDP-choline => 1-(9Z,12Z,15Z-octadecatrienoyl)-2-tetradecanoyl-sn-glycero-3-phosphocholine + CMP + H+  (cytoplasmic)

150. 1,2-Diacyl-sn-glycerol + CDP-choline => CMP + H+ + Phosphatidylcholine, EC 2.7.8.2
   1-(9Z,12Z,15Z-octadecatrienoyl)-2-(9Z-hexadecenoyl)-sn-glycerol + CDP-choline => 1-(9Z,12Z,15Z-octadecatrienoyl)-2-(9Z-hexadecenoyl)-sn-glycero-3-phosphocholine + CMP + H+  (cytoplasmic)

151. S-Adenosyl-L-methionine + Phosphatidylethanolamine => S-Adenosyl-L-homocysteine + H+ + Phosphatidyl-N-methylethanolamine, EC 2.1.1.17
   1-(9Z-octadecenoyl)-2-(9Z,12Z-octadecadienoyl)-sn-glycero-3-phosphoethanolamine + S-Adenosyl-L-methionine => CPD-405 ((9Z,12Z)-octadecadienoate) ((9Z)-octadecenoate) + S-Adenosyl-L-homocysteine + H+  (cytoplasmic)

152. S-Adenosyl-L-methionine + Phosphatidyl-N-methylethanolamine => S-Adenosyl-L-homocysteine + H+ + Phosphatidyl-N-dimethylethanolamine, EC 2.1.1.71
   CPD-405 ((9Z,12Z)-octadecadienoate) ((9Z)-octadecenoate) + S-Adenosyl-L-methionine => CPD-160 ((9Z,12Z)-octadecadienoate) ((9Z)-octadecenoate) + S-Adenosyl-L-homocysteine + H+  (cytoplasmic)

153. S-Adenosyl-L-methionine + Phosphatidyl-N-dimethylethanolamine => S-Adenosyl-L-homocysteine + H+ + Phosphatidylcholine, EC 2.1.1.71
   CPD-160 ((9Z,12Z)-octadecadienoate) ((9Z)-octadecenoate) + S-Adenosyl-L-methionine => 1-(9Z-octadecenoyl)-2-(9Z,12Z-octadecadienoyl)-sn-glycero-3-phosphocholine + H+ + S-Adenosyl-L-homocysteine  (cytoplasmic)

154. S-Adenosyl-L-methionine + Phosphatidylethanolamine => S-Adenosyl-L-homocysteine + H+ + Phosphatidyl-N-methylethanolamine, EC 2.1.1.17
   1-hexadecanoyl-2-(9Z,12Z-octadecadienoyl)-sn-glycero-3-phosphoethanolamine + S-Adenosyl-L-methionine => CPD-405 ((9Z,12Z)-octadecadienoate) (hexadecanoate) + S-Adenosyl-L-homocysteine + H+  (cytoplasmic)

155. S-Adenosyl-L-methionine + Phosphatidyl-N-methylethanolamine => S-Adenosyl-L-homocysteine + H+ + Phosphatidyl-N-dimethylethanolamine, EC 2.1.1.71
   CPD-405 ((9Z,12Z)-octadecadienoate) (hexadecanoate) + S-Adenosyl-L-methionine => CPD-160 ((9Z,12Z)-octadecadienoate) (hexadecanoate) + S-Adenosyl-L-homocysteine + H+  (cytoplasmic)

156. S-Adenosyl-L-methionine + Phosphatidyl-N-dimethylethanolamine => S-Adenosyl-L-homocysteine + H+ + Phosphatidylcholine, EC 2.1.1.71
   CPD-160 ((9Z,12Z)-octadecadienoate) (hexadecanoate) + S-Adenosyl-L-methionine => S-Adenosyl-L-homocysteine + 1-hexadecanoyl-2-(9Z,12Z-octadecadienoyl)-sn-glycero-3-phosphocholine + H+  (cytoplasmic)

157. 1,2-Diacyl-sn-glycerol + CDP-choline => CMP + H+ + Phosphatidylcholine, EC 2.7.8.2
   1-hexadecanoyl-2-tetradecanoyl-sn-glycerol + CDP-choline => CMP + H+ + 1-hexadecanoyl-2-tetradecanoyl-sn-glycero-3-phosphocholine  (cytoplasmic)

158. 1,2-Diacyl-sn-glycerol + CDP-choline => CMP + H+ + Phosphatidylcholine, EC 2.7.8.2
   1-(9Z,12Z,15Z-octadecatrienoyl)-2-(9Z-octadecenoyl)-sn-glycerol + CDP-choline => 1-(9Z,12Z,15Z-octadecatrienoyl)-2-(9Z-octadecenoyl)-sn-glycero-3-phosphocholine + CMP + H+  (cytoplasmic)

159. 1,2-Diacyl-sn-glycerol + CDP-choline => CMP + H+ + Phosphatidylcholine, EC 2.7.8.2
   CDP-choline + 1-hexadecanoyl-2-(9Z-octadecenoyl)-sn-glycerol => 1-hexadecanoyl-2-(9Z-octadecenoyl)-sn-glycero-3-phosphocholine + CMP + H+  (cytoplasmic)

160. S-Adenosyl-L-methionine + 1,2-dioctadecanoyl-sn-glycero-3-phosphoethanolamine => S-Adenosyl-L-homocysteine + H+ + 1,2-dioctadecanoyl-sn-glycero-3-phospho-N-methylethanolamine, EC 2.1.1.17
   1,2-dioctadecanoyl-sn-glycero-3-phosphoethanolamine + S-Adenosyl-L-methionine => 1,2-dioctadecanoyl-sn-glycero-3-phospho-N-methylethanolamine + S-Adenosyl-L-homocysteine + H+  (cytoplasmic)

161. S-Adenosyl-L-methionine + 1,2-dioctadecanoyl-sn-glycero-3-phospho-N-methylethanolamine => S-Adenosyl-L-homocysteine + H+ + PE-NMe2(18:0/18:0)
   1,2-dioctadecanoyl-sn-glycero-3-phospho-N-methylethanolamine + S-Adenosyl-L-methionine => S-Adenosyl-L-homocysteine + H+ + PE-NMe2(18:0/18:0)  (cytoplasmic)

162. S-Adenosyl-L-methionine + Phosphatidyl-N-dimethylethanolamine => S-Adenosyl-L-homocysteine + H+ + Phosphatidylcholine, EC 2.1.1.71
   PE-NMe2(18:0/18:0) + S-Adenosyl-L-methionine => H+ + 1,2-dioctadecanoyl-sn-glycero-3-phosphocholine + S-Adenosyl-L-homocysteine  (cytoplasmic)

163. 1,2-Diacyl-sn-glycerol + CDP-choline => CMP + H+ + Phosphatidylcholine, EC 2.7.8.2
   1-(9Z,12Z-octadecadienoyl)-2-hexadecanoyl-sn-glycerol + CDP-choline => CMP + H+ + 1-(9Z,12Z-octadecadienoyl)-2-hexadecanoyl-sn-glycero-3-phosphocholine  (cytoplasmic)

164. 1,2-Diacyl-sn-glycerol + CDP-choline => CMP + H+ + Phosphatidylcholine, EC 2.7.8.2
   1-hexadecanoyl-2-(9Z,12Z,15Z-octadecatrienoyl)-sn-glycerol + CDP-choline => CMP + H+ + 1-hexadecanoyl-2-(9Z,12Z,15Z-octadecatrienoyl)-sn-glycero-3-phosphocholine  (cytoplasmic)

165. S-Adenosyl-L-methionine + 1-hexadecanoyl-2-(9Z-octadecenoyl)-sn-glycero-3-phosphoethanolamine => S-Adenosyl-L-homocysteine + H+ + 1-hexadecanoyl-2-(9Z-octadecenoyl)-sn-glycero-3-phospho-N-methylethanolamine, EC 2.1.1.17
   1-hexadecanoyl-2-(9Z-octadecenoyl)-sn-glycero-3-phosphoethanolamine + S-Adenosyl-L-methionine => 1-hexadecanoyl-2-(9Z-octadecenoyl)-sn-glycero-3-phospho-N-methylethanolamine + S-Adenosyl-L-homocysteine + H+  (cytoplasmic)

166. 1-hexadecanoyl-2-(9Z-octadecenoyl)-sn-glycero-3-phospho-N-methylethanolamine + S-Adenosyl-L-methionine => PE-NMe2(16:0/18:1(9Z)) + S-Adenosyl-L-homocysteine + H+, EC 2.1.1.71
   1-hexadecanoyl-2-(9Z-octadecenoyl)-sn-glycero-3-phospho-N-methylethanolamine + S-Adenosyl-L-methionine => PE-NMe2(16:0/18:1(9Z)) + S-Adenosyl-L-homocysteine + H+  (cytoplasmic)

167. S-Adenosyl-L-methionine + Phosphatidyl-N-dimethylethanolamine => S-Adenosyl-L-homocysteine + H+ + Phosphatidylcholine, EC 2.1.1.71
   PE-NMe2(16:0/18:1(9Z)) + S-Adenosyl-L-methionine => 1-hexadecanoyl-2-(9Z-octadecenoyl)-sn-glycero-3-phosphocholine + H+ + S-Adenosyl-L-homocysteine  (cytoplasmic)

168. S-Adenosyl-L-methionine + Phosphatidylethanolamine => S-Adenosyl-L-homocysteine + H+ + Phosphatidyl-N-methylethanolamine, EC 2.1.1.17
   1-(9Z,12Z,15Z-octadecatrienoyl)-2-(9Z-hexadecenoyl)-sn-glycero-3-phosphoethanolamine + S-Adenosyl-L-methionine => CPD-405 ((9Z)-hexadecenoate) ((9Z,12Z,15Z)-octadecatrienoate) + S-Adenosyl-L-homocysteine + H+  (cytoplasmic)

169. S-Adenosyl-L-methionine + Phosphatidyl-N-methylethanolamine => S-Adenosyl-L-homocysteine + H+ + Phosphatidyl-N-dimethylethanolamine, EC 2.1.1.71
   CPD-405 ((9Z)-hexadecenoate) ((9Z,12Z,15Z)-octadecatrienoate) + S-Adenosyl-L-methionine => CPD-160 ((9Z)-hexadecenoate) ((9Z,12Z,15Z)-octadecatrienoate) + S-Adenosyl-L-homocysteine + H+  (cytoplasmic)

170. S-Adenosyl-L-methionine + Phosphatidyl-N-dimethylethanolamine => S-Adenosyl-L-homocysteine + H+ + Phosphatidylcholine, EC 2.1.1.71
   CPD-160 ((9Z)-hexadecenoate) ((9Z,12Z,15Z)-octadecatrienoate) + S-Adenosyl-L-methionine => S-Adenosyl-L-homocysteine + 1-(9Z,12Z,15Z-octadecatrienoyl)-2-(9Z-hexadecenoyl)-sn-glycero-3-phosphocholine + H+  (cytoplasmic)

171. 1,2-Diacyl-sn-glycerol + CDP-choline => CMP + H+ + Phosphatidylcholine, EC 2.7.8.2
   CDP-choline + 1,2-di-(9Z-octadecenoyl)-sn-glycerol => CMP + H+ + 1,2-di-(9Z-octadecenoyl)-sn-glycero-3-phosphocholine  (cytoplasmic)

172. 1-(9Z,12Z,15Z-octadecatrienoyl)-2-(9Z,12Z-octadecadienoyl)-sn-glycero-3-phospho-1D-myo-inositol + Oxygen + 2 H+ + Ferrocytochrome b5 => 1,2-di-(9Z,12Z,15Z-octadecatrienoyl)-sn-glycero-3-phospho-1D-myo-inositol + 2 H2O + Ferricytochrome b5, EC 1.14.19.36
   1-(9Z,12Z,15Z-octadecatrienoyl)-2-(9Z,12Z-octadecadienoyl)-sn-glycero-3-phospho-1D-myo-inositol + Oxygen + 2 H+ + Ferrocytochrome b5 => 2 H2O + 1,2-di-(9Z,12Z,15Z-octadecatrienoyl)-sn-glycero-3-phospho-1D-myo-inositol + Ferricytochrome b5  (cytoplasmic)

173. 1,2-Diacyl-sn-glycerol + CDP-choline => CMP + H+ + Phosphatidylcholine, EC 2.7.8.2
   1-tetradecanoyl-2-(9Z,12Z,15Z-octadecatrienoyl)-sn-glycerol + CDP-choline => 1-tetradecanoyl-2-(9Z,12Z,15Z-octadecatrienoyl)-sn-glycero-3-phosphocholine + CMP + H+  (cytoplasmic)

174. 1-tetradecanoyl-2-(9Z,12Z,15Z-octadecatrienoyl)-sn-glycero-3-phosphocholine + H2O => 2-(9Z,12Z,15Z-octadecatrienoyl)-sn-glycero-3-phosphocholine + H+ + Tetradecanoic acid, EC 3.1.1.32
   H2O + 1-tetradecanoyl-2-(9Z,12Z,15Z-octadecatrienoyl)-sn-glycero-3-phosphocholine => 2-(9Z,12Z,15Z-octadecatrienoyl)-sn-glycero-3-phosphocholine + Tetradecanoic acid + H+  (cytoplasmic)

175. 1-tetradecanoyl-2-(9Z,12Z,15Z-octadecatrienoyl)-sn-glycero-3-phosphocholine + H2O => 1-tetradecanoyl-sn-glycero-3-phosphocholine + H+ + (9Z,12Z,15Z)-Octadecatrienoic acid, EC 3.1.1.4
   H2O + 1-tetradecanoyl-2-(9Z,12Z,15Z-octadecatrienoyl)-sn-glycero-3-phosphocholine => 1-tetradecanoyl-sn-glycero-3-phosphocholine + H+ + (9Z,12Z,15Z)-Octadecatrienoic acid  (cytoplasmic)

176. (9Z,12Z,15Z)-octadecatrienoyl-CoA + 1-tetradecanoyl-sn-glycero-3-phosphocholine => 1-tetradecanoyl-2-(9Z,12Z,15Z-octadecatrienoyl)-sn-glycero-3-phosphocholine + CoA
   1-tetradecanoyl-sn-glycero-3-phosphocholine + (9Z,12Z,15Z)-Octadecatrienoyl-CoA => 1-tetradecanoyl-2-(9Z,12Z,15Z-octadecatrienoyl)-sn-glycero-3-phosphocholine + CoA  (cytoplasmic)

177. 1-tetradecanoyl-sn-glycero-3-phosphocholine + Linoleoyl-CoA => CoA + 1-tetradecanoyl-2-(9Z,12Z-octadecadienoyl)-sn-glycero-3-phosphocholine
   1-tetradecanoyl-sn-glycero-3-phosphocholine + Linoleoyl-CoA => CoA + 1-tetradecanoyl-2-(9Z,12Z-octadecadienoyl)-sn-glycero-3-phosphocholine  (cytoplasmic)

178. Oxygen + 2 H+ + Ferrocytochrome b5 + 1-tetradecanoyl-2-(9Z,12Z-octadecadienoyl)-sn-glycero-3-phosphocholine => 2 H2O + Ferricytochrome b5 + 1-tetradecanoyl-2-(9Z,12Z,15Z-octadecatrienoyl)-sn-glycero-3-phosphocholine, EC 1.14.19.36
   Oxygen + 2 H+ + 1-tetradecanoyl-2-(9Z,12Z-octadecadienoyl)-sn-glycero-3-phosphocholine + Ferrocytochrome b5 => 2 H2O + 1-tetradecanoyl-2-(9Z,12Z,15Z-octadecatrienoyl)-sn-glycero-3-phosphocholine + Ferricytochrome b5  (cytoplasmic)

179. 1-Acyl-sn-glycero-3-phosphocholine + Acyl-CoA => CoA + Phosphatidylcholine, EC 2.3.1.23
   1-tetradecanoyl-sn-glycero-3-phosphocholine + Tetradecanoyl-CoA <=> 1,2-ditetradecanoyl-sn-glycero-3-phosphocholine + CoA  (cytoplasmic)

180. S-Adenosyl-L-methionine + Phosphatidylethanolamine => S-Adenosyl-L-homocysteine + H+ + Phosphatidyl-N-methylethanolamine, EC 2.1.1.17
   1-(9Z,12Z,15Z-octadecatrienoyl)-2-hexadecanoyl-sn-glycero-3-phosphoethanolamine + S-Adenosyl-L-methionine => CPD-405 (hexadecanoate) ((9Z,12Z,15Z)-octadecatrienoate) + S-Adenosyl-L-homocysteine + H+  (cytoplasmic)

181. S-Adenosyl-L-methionine + Phosphatidyl-N-methylethanolamine => S-Adenosyl-L-homocysteine + H+ + Phosphatidyl-N-dimethylethanolamine, EC 2.1.1.71
   CPD-405 (hexadecanoate) ((9Z,12Z,15Z)-octadecatrienoate) + S-Adenosyl-L-methionine => CPD-160 (hexadecanoate) ((9Z,12Z,15Z)-octadecatrienoate) + S-Adenosyl-L-homocysteine + H+  (cytoplasmic)

182. S-Adenosyl-L-methionine + Phosphatidyl-N-dimethylethanolamine => S-Adenosyl-L-homocysteine + H+ + Phosphatidylcholine, EC 2.1.1.71
   CPD-160 (hexadecanoate) ((9Z,12Z,15Z)-octadecatrienoate) + S-Adenosyl-L-methionine => 1-(9Z,12Z,15Z-octadecatrienoyl)-2-hexadecanoyl-sn-glycero-3-phosphocholine + S-Adenosyl-L-homocysteine + H+  (cytoplasmic)

183. S-Adenosyl-L-methionine + Phosphatidylethanolamine => S-Adenosyl-L-homocysteine + H+ + Phosphatidyl-N-methylethanolamine, EC 2.1.1.17
   1,2-di-(9Z,12Z,15Z-octadecatrienoyl)-sn-glycero-3-phosphoethanolamine + S-Adenosyl-L-methionine => CPD-405 ((9Z,12Z,15Z)-octadecatrienoate) + S-Adenosyl-L-homocysteine + H+  (cytoplasmic)

184. S-Adenosyl-L-methionine + Phosphatidyl-N-methylethanolamine => S-Adenosyl-L-homocysteine + H+ + Phosphatidyl-N-dimethylethanolamine, EC 2.1.1.71
   CPD-405 ((9Z,12Z,15Z)-octadecatrienoate) + S-Adenosyl-L-methionine => CPD-160 ((9Z,12Z,15Z)-octadecatrienoate) + S-Adenosyl-L-homocysteine + H+  (cytoplasmic)

185. S-Adenosyl-L-methionine + Phosphatidyl-N-dimethylethanolamine => S-Adenosyl-L-homocysteine + H+ + Phosphatidylcholine, EC 2.1.1.71
   CPD-160 ((9Z,12Z,15Z)-octadecatrienoate) + S-Adenosyl-L-methionine => 1,2-di-(9Z,12Z,15Z-octadecatrienoyl)-sn-glycero-3-phosphocholine + S-Adenosyl-L-homocysteine + H+  (cytoplasmic)

186. S-Adenosyl-L-methionine + Phosphatidylethanolamine => S-Adenosyl-L-homocysteine + H+ + Phosphatidyl-N-methylethanolamine, EC 2.1.1.17
   1-(9Z,12Z-octadecadienoyl)-2-(9Z-octadecenoyl)-sn-glycero-3-phosphoethanolamine + S-Adenosyl-L-methionine => CPD-405 ((9Z)-octadecenoate) ((9Z,12Z)-octadecadienoate) + S-Adenosyl-L-homocysteine + H+  (cytoplasmic)

187. S-Adenosyl-L-methionine + Phosphatidyl-N-methylethanolamine => S-Adenosyl-L-homocysteine + H+ + Phosphatidyl-N-dimethylethanolamine, EC 2.1.1.71
   CPD-405 ((9Z)-octadecenoate) ((9Z,12Z)-octadecadienoate) + S-Adenosyl-L-methionine => CPD-160 ((9Z)-octadecenoate) ((9Z,12Z)-octadecadienoate) + S-Adenosyl-L-homocysteine + H+  (cytoplasmic)

188. S-Adenosyl-L-methionine + Phosphatidyl-N-dimethylethanolamine => S-Adenosyl-L-homocysteine + H+ + Phosphatidylcholine, EC 2.1.1.71
   CPD-160 ((9Z)-octadecenoate) ((9Z,12Z)-octadecadienoate) + S-Adenosyl-L-methionine => 1-(9Z,12Z-octadecadienoyl)-2-(9Z-octadecenoyl)-sn-glycero-3-phosphocholine + H+ + S-Adenosyl-L-homocysteine  (cytoplasmic)

189. S-Adenosyl-L-methionine + Phosphatidylethanolamine => S-Adenosyl-L-homocysteine + H+ + Phosphatidyl-N-methylethanolamine, EC 2.1.1.17
   1-(9Z,12Z-octadecadienoyl)-2-hexadecanoyl-sn-glycero-3-phosphoethanolamine + S-Adenosyl-L-methionine => CPD-405 (hexadecanoate) ((9Z,12Z)-octadecadienoate) + S-Adenosyl-L-homocysteine + H+  (cytoplasmic)

190. S-Adenosyl-L-methionine + Phosphatidyl-N-methylethanolamine => S-Adenosyl-L-homocysteine + H+ + Phosphatidyl-N-dimethylethanolamine, EC 2.1.1.71
   CPD-405 (hexadecanoate) ((9Z,12Z)-octadecadienoate) + S-Adenosyl-L-methionine => CPD-160 (hexadecanoate) ((9Z,12Z)-octadecadienoate) + S-Adenosyl-L-homocysteine + H+  (cytoplasmic)

191. S-Adenosyl-L-methionine + Phosphatidyl-N-dimethylethanolamine => S-Adenosyl-L-homocysteine + H+ + Phosphatidylcholine, EC 2.1.1.71
   CPD-160 (hexadecanoate) ((9Z,12Z)-octadecadienoate) + S-Adenosyl-L-methionine => 1-(9Z,12Z-octadecadienoyl)-2-hexadecanoyl-sn-glycero-3-phosphocholine + H+ + S-Adenosyl-L-homocysteine  (cytoplasmic)

192. S-Adenosyl-L-methionine + Phosphatidylethanolamine => S-Adenosyl-L-homocysteine + H+ + Phosphatidyl-N-methylethanolamine, EC 2.1.1.17
   1-(9Z,12Z-octadecadienoyl)-2-tetradecanoyl-sn-glycero-3-phosphoethanolamine + S-Adenosyl-L-methionine => CPD-405 ((9Z,12Z)-octadecadienoate) (tetradecanoate) + S-Adenosyl-L-homocysteine + H+  (cytoplasmic)

193. S-Adenosyl-L-methionine + Phosphatidyl-N-methylethanolamine => S-Adenosyl-L-homocysteine + H+ + Phosphatidyl-N-dimethylethanolamine, EC 2.1.1.71
   CPD-405 ((9Z,12Z)-octadecadienoate) (tetradecanoate) + S-Adenosyl-L-methionine => CPD-160 ((9Z,12Z)-octadecadienoate) (tetradecanoate) + S-Adenosyl-L-homocysteine + H+  (cytoplasmic)

194. S-Adenosyl-L-methionine + Phosphatidyl-N-dimethylethanolamine => S-Adenosyl-L-homocysteine + H+ + Phosphatidylcholine, EC 2.1.1.71
   CPD-160 ((9Z,12Z)-octadecadienoate) (tetradecanoate) + S-Adenosyl-L-methionine => 1-tetradecanoyl-2-(9Z,12Z-octadecadienoyl)-sn-glycero-3-phosphocholine + H+ + S-Adenosyl-L-homocysteine  (cytoplasmic)

195. 1,2-Diacyl-sn-glycerol + CDP-choline => CMP + H+ + Phosphatidylcholine, EC 2.7.8.2
   1-octadecanoyl-2-(9Z,12Z-octadecadienoyl)-sn-glycerol + CDP-choline => 1-octadecanoyl-2-(9Z,12Z-octadecadienoyl)-sn-glycero-3-phosphocholine + CMP + H+  (cytoplasmic)

196. 1,2-Diacyl-sn-glycerol + CDP-choline => CMP + H+ + Phosphatidylcholine, EC 2.7.8.2
   1-tetradecanoyl-2-(9Z,12Z-octadecadienoyl)-sn-glycerol + CDP-choline => CMP + H+ + 1-tetradecanoyl-2-(9Z,12Z-octadecadienoyl)-sn-glycero-3-phosphocholine  (cytoplasmic)

197. 1,2-Diacyl-sn-glycerol + CDP-choline => CMP + H+ + Phosphatidylcholine, EC 2.7.8.2
   1-(9Z,12Z-octadecadienoyl)-2-(9Z-octadecenoyl)-sn-glycerol + CDP-choline => 1-(9Z,12Z-octadecadienoyl)-2-(9Z-octadecenoyl)-sn-glycero-3-phosphocholine + CMP + H+  (cytoplasmic)

198. 1,2-Diacyl-sn-glycerol + CDP-choline => CMP + H+ + Phosphatidylcholine, EC 2.7.8.2
   1-(9Z,12Z-octadecadienoyl)-2-tetradecanoyl-sn-glycerol + CDP-choline => CMP + H+ + 1-(9Z,12Z-octadecadienoyl)-2-tetradecanoyl-sn-glycero-3-phosphocholine  (cytoplasmic)

199. 1,2-Diacyl-sn-glycerol + CDP-choline => CMP + H+ + Phosphatidylcholine, EC 2.7.8.2
   CDP-choline + 1-octadecanoyl-2-(9Z,12Z,15Z-octadecatrienoyl)-sn-glycerol => CMP + H+ + 1-octadecanoyl-2-(9Z,12Z,15Z-octadecatrienoyl)-sn-glycero-3-phosphocholine  (cytoplasmic)

200. S-Adenosyl-L-methionine + Phosphatidylethanolamine => S-Adenosyl-L-homocysteine + H+ + Phosphatidyl-N-methylethanolamine, EC 2.1.1.17
   1-(9Z,12Z-octadecadienoyl)-2-(9Z,12Z,15Z-octadecatrienoyl)-sn-glycero-3-phosphoethanolamine + S-Adenosyl-L-methionine => CPD-405 ((9Z,12Z,15Z)-octadecatrienoate) ((9Z,12Z)-octadecadienoate) + S-Adenosyl-L-homocysteine + H+  (cytoplasmic)

201. S-Adenosyl-L-methionine + Phosphatidyl-N-methylethanolamine => S-Adenosyl-L-homocysteine + H+ + Phosphatidyl-N-dimethylethanolamine, EC 2.1.1.71
   CPD-405 ((9Z,12Z,15Z)-octadecatrienoate) ((9Z,12Z)-octadecadienoate) + S-Adenosyl-L-methionine => CPD-160 ((9Z,12Z,15Z)-octadecatrienoate) ((9Z,12Z)-octadecadienoate) + S-Adenosyl-L-homocysteine + H+  (cytoplasmic)

202. S-Adenosyl-L-methionine + Phosphatidyl-N-dimethylethanolamine => S-Adenosyl-L-homocysteine + H+ + Phosphatidylcholine, EC 2.1.1.71
   CPD-160 ((9Z,12Z,15Z)-octadecatrienoate) ((9Z,12Z)-octadecadienoate) + S-Adenosyl-L-methionine => H+ + 1-(9Z,12Z-octadecadienoyl)-2-(9Z,12Z,15Z-octadecatrienoyl)-sn-glycero-3-phosphocholine + S-Adenosyl-L-homocysteine  (cytoplasmic)

203. S-Adenosyl-L-methionine + Phosphatidylethanolamine => S-Adenosyl-L-homocysteine + H+ + Phosphatidyl-N-methylethanolamine, EC 2.1.1.17
   1-(9Z,12Z,15Z-octadecatrienoyl)-2-tetradecanoyl-sn-glycero-3-phosphoethanolamine + S-Adenosyl-L-methionine => CPD-405 ((9Z,12Z,15Z)-octadecatrienoate) (tetradecanoate) + S-Adenosyl-L-homocysteine + H+  (cytoplasmic)

204. S-Adenosyl-L-methionine + Phosphatidyl-N-methylethanolamine => S-Adenosyl-L-homocysteine + H+ + Phosphatidyl-N-dimethylethanolamine, EC 2.1.1.71
   CPD-405 ((9Z,12Z,15Z)-octadecatrienoate) (tetradecanoate) + S-Adenosyl-L-methionine => CPD-160 ((9Z,12Z,15Z)-octadecatrienoate) (tetradecanoate) + S-Adenosyl-L-homocysteine + H+  (cytoplasmic)

205. S-Adenosyl-L-methionine + Phosphatidyl-N-dimethylethanolamine => S-Adenosyl-L-homocysteine + H+ + Phosphatidylcholine, EC 2.1.1.71
   CPD-160 ((9Z,12Z,15Z)-octadecatrienoate) (tetradecanoate) + S-Adenosyl-L-methionine => H+ + 1-tetradecanoyl-2-(9Z,12Z,15Z-octadecatrienoyl)-sn-glycero-3-phosphocholine + S-Adenosyl-L-homocysteine  (cytoplasmic)

206. S-Adenosyl-L-methionine + Phosphatidylethanolamine => S-Adenosyl-L-homocysteine + H+ + Phosphatidyl-N-methylethanolamine, EC 2.1.1.17
   1,2-di-(9Z,12Z-octadecadienoyl)-sn-glycero-3-phosphoethanolamine + S-Adenosyl-L-methionine => CPD-405 ((9Z,12Z)-octadecadienoate) + S-Adenosyl-L-homocysteine + H+  (cytoplasmic)

207. S-Adenosyl-L-methionine + Phosphatidyl-N-methylethanolamine => S-Adenosyl-L-homocysteine + H+ + Phosphatidyl-N-dimethylethanolamine, EC 2.1.1.71
   CPD-405 ((9Z,12Z)-octadecadienoate) + S-Adenosyl-L-methionine => CPD-160 ((9Z,12Z)-octadecadienoate) + S-Adenosyl-L-homocysteine + H+  (cytoplasmic)

208. S-Adenosyl-L-methionine + Phosphatidyl-N-dimethylethanolamine => S-Adenosyl-L-homocysteine + H+ + Phosphatidylcholine, EC 2.1.1.71
   CPD-160 ((9Z,12Z)-octadecadienoate) + S-Adenosyl-L-methionine => S-Adenosyl-L-homocysteine + 1,2-di-(9Z,12Z-octadecadienoyl)-sn-glycero-3-phosphocholine + H+  (cytoplasmic)

209. 1,2-Diacyl-sn-glycerol + CDP-choline => CMP + H+ + Phosphatidylcholine, EC 2.7.8.2
   1,2-di-(9Z,12Z,15Z-octadecatrienoyl)-sn-glycerol + CDP-choline => 1,2-di-(9Z,12Z,15Z-octadecatrienoyl)-sn-glycero-3-phosphocholine + CMP + H+  (cytoplasmic)

210. S-Adenosyl-L-methionine + Phosphatidylethanolamine => S-Adenosyl-L-homocysteine + H+ + Phosphatidyl-N-methylethanolamine, EC 2.1.1.17
   1-(9Z,12Z-octadecadienoyl)-2-(9Z-hexadecenoyl)-sn-glycero-3-phosphoethanolamine + S-Adenosyl-L-methionine => CPD-405 ((9Z)-hexadecenoate) ((9Z,12Z)-octadecadienoate) + S-Adenosyl-L-homocysteine + H+  (cytoplasmic)

211. S-Adenosyl-L-methionine + Phosphatidyl-N-methylethanolamine => S-Adenosyl-L-homocysteine + H+ + Phosphatidyl-N-dimethylethanolamine, EC 2.1.1.71
   CPD-405 ((9Z)-hexadecenoate) ((9Z,12Z)-octadecadienoate) + S-Adenosyl-L-methionine => CPD-160 ((9Z)-hexadecenoate) ((9Z,12Z)-octadecadienoate) + S-Adenosyl-L-homocysteine + H+  (cytoplasmic)

212. S-Adenosyl-L-methionine + Phosphatidyl-N-dimethylethanolamine => S-Adenosyl-L-homocysteine + H+ + Phosphatidylcholine, EC 2.1.1.71
   CPD-160 ((9Z)-hexadecenoate) ((9Z,12Z)-octadecadienoate) + S-Adenosyl-L-methionine => 1-(9Z,12Z-octadecadienoyl)-2-(9Z-hexadecenoyl)-sn-glycero-3-phosphocholine + H+ + S-Adenosyl-L-homocysteine  (cytoplasmic)

213. S-Adenosyl-L-methionine + Phosphatidylethanolamine => S-Adenosyl-L-homocysteine + H+ + Phosphatidyl-N-methylethanolamine, EC 2.1.1.17
   1-(9Z,12Z,15Z-octadecatrienoyl)-2-(9Z,12Z-octadecadienoyl)-sn-glycero-3-phosphoethanolamine + S-Adenosyl-L-methionine => CPD-405 ((9Z,12Z)-octadecadienoate) ((9Z,12Z,15Z)-octadecatrienoate) + S-Adenosyl-L-homocysteine + H+  (cytoplasmic)

214. S-Adenosyl-L-methionine + Phosphatidyl-N-methylethanolamine => S-Adenosyl-L-homocysteine + H+ + Phosphatidyl-N-dimethylethanolamine, EC 2.1.1.71
   CPD-405 ((9Z,12Z)-octadecadienoate) ((9Z,12Z,15Z)-octadecatrienoate) + S-Adenosyl-L-methionine => CPD-160 ((9Z,12Z)-octadecadienoate) ((9Z,12Z,15Z)-octadecatrienoate) + S-Adenosyl-L-homocysteine + H+  (cytoplasmic)

215. S-Adenosyl-L-methionine + Phosphatidyl-N-dimethylethanolamine => S-Adenosyl-L-homocysteine + H+ + Phosphatidylcholine, EC 2.1.1.71
   CPD-160 ((9Z,12Z)-octadecadienoate) ((9Z,12Z,15Z)-octadecatrienoate) + S-Adenosyl-L-methionine => S-Adenosyl-L-homocysteine + 1-(9Z,12Z,15Z-octadecatrienoyl)-2-(9Z,12Z-octadecadienoyl)-sn-glycero-3-phosphocholine + H+  (cytoplasmic)

216. 1,2-Diacyl-sn-glycerol + CDP-choline => CMP + H+ + Phosphatidylcholine, EC 2.7.8.2
   1,2-di-(9Z,12Z-octadecadienoyl)-sn-glycerol + CDP-choline => 1,2-di-(9Z,12Z-octadecadienoyl)-sn-glycero-3-phosphocholine + CMP + H+  (cytoplasmic)

217. S-Adenosyl-L-methionine + Phosphatidylethanolamine => S-Adenosyl-L-homocysteine + H+ + Phosphatidyl-N-methylethanolamine, EC 2.1.1.17
   1-hexadecanoyl-2-(9Z,12Z,15Z-octadecatrienoyl)-sn-glycero-3-phosphoethanolamine + S-Adenosyl-L-methionine => CPD-405 ((9Z,12Z,15Z)-octadecatrienoate) (hexadecanoate) + S-Adenosyl-L-homocysteine + H+  (cytoplasmic)

218. S-Adenosyl-L-methionine + Phosphatidyl-N-methylethanolamine => S-Adenosyl-L-homocysteine + H+ + Phosphatidyl-N-dimethylethanolamine, EC 2.1.1.71
   CPD-405 ((9Z,12Z,15Z)-octadecatrienoate) (hexadecanoate) + S-Adenosyl-L-methionine => CPD-160 ((9Z,12Z,15Z)-octadecatrienoate) (hexadecanoate) + S-Adenosyl-L-homocysteine + H+  (cytoplasmic)

219. S-Adenosyl-L-methionine + Phosphatidyl-N-dimethylethanolamine => S-Adenosyl-L-homocysteine + H+ + Phosphatidylcholine, EC 2.1.1.71
   CPD-160 ((9Z,12Z,15Z)-octadecatrienoate) (hexadecanoate) + S-Adenosyl-L-methionine => H+ + 1-hexadecanoyl-2-(9Z,12Z,15Z-octadecatrienoyl)-sn-glycero-3-phosphocholine + S-Adenosyl-L-homocysteine  (cytoplasmic)

220. 1,2-Diacyl-sn-glycerol + CDP-choline => CMP + H+ + Phosphatidylcholine, EC 2.7.8.2
   CDP-choline + 1,2-dioctadecanoyl-sn-glycerol => CMP + H+ + 1,2-dioctadecanoyl-sn-glycero-3-phosphocholine  (cytoplasmic)

221. S-Adenosyl-L-methionine + Phosphatidylethanolamine => S-Adenosyl-L-homocysteine + H+ + Phosphatidyl-N-methylethanolamine, EC 2.1.1.17
   1-(9Z,12Z-octadecadienoyl)-2-octadecanoyl-sn-glycero-3-phosphoethanolamine + S-Adenosyl-L-methionine => CPD-405 (octadecanoate) ((9Z,12Z)-octadecadienoate) + S-Adenosyl-L-homocysteine + H+  (cytoplasmic)

222. S-Adenosyl-L-methionine + Phosphatidyl-N-methylethanolamine => S-Adenosyl-L-homocysteine + H+ + Phosphatidyl-N-dimethylethanolamine, EC 2.1.1.71
   CPD-405 (octadecanoate) ((9Z,12Z)-octadecadienoate) + S-Adenosyl-L-methionine => CPD-160 (octadecanoate) ((9Z,12Z)-octadecadienoate) + S-Adenosyl-L-homocysteine + H+  (cytoplasmic)

223. S-Adenosyl-L-methionine + Phosphatidyl-N-dimethylethanolamine => S-Adenosyl-L-homocysteine + H+ + Phosphatidylcholine, EC 2.1.1.71
   CPD-160 (octadecanoate) ((9Z,12Z)-octadecadienoate) + S-Adenosyl-L-methionine => S-Adenosyl-L-homocysteine + 1-(9Z,12Z-octadecadienoyl)-2-octadecanoyl-sn-glycero-3-phosphocholine + H+  (cytoplasmic)

224. 1,2-Diacyl-sn-glycerol + CDP-choline => CMP + H+ + Phosphatidylcholine, EC 2.7.8.2
   1-(9Z,12Z,15Z-octadecatrienoyl)-2-hexadecanoyl-sn-glycerol + CDP-choline => 1-(9Z,12Z,15Z-octadecatrienoyl)-2-hexadecanoyl-sn-glycero-3-phosphocholine + CMP + H+  (cytoplasmic)